AGORA2 Staphylococcus aureus CA 347: Drug metabolism
Organism: Staphylococcus aureus CA 347
4 reactions and 3 genes.

reaction | equation | compartment | EC | gene rule | PMID
AC5ASAe: 5-aminosalicylic acid acetylation | 5-Aminosalicylic Acid (Mesalamine) [extracellular space] + Acetyl-CoA [cytosol] => N-Acetyl-5-Aminosalicylic Acid [extracellular space] + CoA [cytosol] | several | - | 1323661.3.2686_49.peg | -
ALKP_R788e: Glycerone Phosphate Phosphohydrolase (Fostamatinib) | O2 [extracellular space] + R788 (Fostamatinib) [extracellular space] => CO2 [extracellular space] + H+ [cytosol] + phosphate [cytosol] + R406 [extracellular space] | several | - | 1323661.3.2618.peg | -
DFDCYTDD: Cytidine Deaminase (Gemcitabine) | Gemcitabine + H2O + H+ => 2,2-Difluorodeoxyuridine + Ammonium | cytosol | - | 1323661.3.1535.peg | -
ISNZDAe: 5-aminosalicylic acid acetylation | Acetyl-CoA [cytosol] + Isoniazid [extracellular space] <=> N-Acetylisoniazid [extracellular space] + CoA [cytosol] | several | - | 1323661.3.2686_49.peg | -

Genes: 1323661.3.2686_49.peg, 1323661.3.2618.peg, 1323661.3.1535.peg